Fatty acid biosynthesis in Brucella pseudogrignonensis
Subsystem of KBase model GCF_001652485.1, a genome-scale metabolic model of Brucella pseudogrignonensis. It holds 36 reactions and 37 genes.
The model file names no subsystems; reactions are grouped by the subsystem or pathway that their identifiers have in BiGG, VMH, KEGG or MetaCyc, so a group may be only a fragment of its pathway.

1. Butyryl-[acyl-carrier protein]:malonyl-CoA C-acyltransferase(decarboxylating, oxoacyl- and enoyl-reducing and thioester-hydrolysing), EC 1.3.1.10
   NADPH + 2 H+ + But-2-enoyl-[acyl-carrier protein] → NADP + Butyryl-ACP  (cytosol)
   Genes: A8A54_RS14230 and A8A54_RS19345 and A8A54_RS19305

2. butyryl-[acyl-carrier protein]:malonyl-[acyl-carrier-protein] C-acyltransferase (decarboxylating), EC 2.3.1.179, 2.3.1.180, 2.3.1.41
   Butyryl-ACP + Malonyl-acyl-carrierprotein- → CO2 + 3-Oxohexanoyl-[acp] + ACP  (cytosol)
   Genes: (A8A54_RS03375 and A8A54_RS03845 and A8A54_RS02105) or A8A54_RS18120

3. (3R)-3-Hydroxyhexanoyl-[acyl-carrier-protein]:NADP+ oxidoreductase, EC 1.1.1.100, 2.3.1.85, 2.3.1.86
   NADP + D-3-Hydroxyhexanoyl-[acp] ⇌ NADPH + 3-Oxohexanoyl-[acp]  (cytosol)
   Genes: A8A54_RS13425 and A8A54_RS17315 and A8A54_RS17300 and A8A54_RS06735 and A8A54_RS02125 and A8A54_RS03145 and A8A54_RS15170 and A8A54_RS19310 and A8A54_RS08495 and A8A54_RS02095 and A8A54_RS19595 and A8A54_RS10480 and A8A54_RS10470 and A8A54_RS15670 and A8A54_RS08855 and A8A54_RS16265 and A8A54_RS15675 and A8A54_RS16440 and A8A54_RS12390

4. [Acyl-carrier-protein] acetyltransferase
   CoA + H+ + hexadecanoyl-acp ⇌ Palmitoyl-CoA + ACP  (cytosol)
   Genes: A8A54_RS02090

5. Malonyl-CoA:[acyl-carrier-protein] S-malonyltransferase, EC 2.3.1.39, 2.3.1.85, 2.3.1.86
   H+ + Malonyl-CoA + ACP ⇌ CoA + Malonyl-acyl-carrierprotein-  (cytosol)
   Genes: A8A54_RS02090

6. hexanoyl-[acyl-carrier protein]:malonyl-[acyl-carrier-protein] C-acyltransferase (decarboxylating), EC 2.3.1.179, 2.3.1.180, 2.3.1.41
   H+ + Hexanoyl-ACP + Malonyl-acyl-carrierprotein- → CO2 + 3-oxooctanoyl-acp + ACP  (cytosol)
   Genes: (A8A54_RS03375 and A8A54_RS03845 and A8A54_RS02105) or A8A54_RS18120

7. (3R)-3-Hydroxyoctanoyl-[acyl-carrier-protein]:NADP+ oxidoreductase, EC 1.1.1.100, 2.3.1.85, 2.3.1.86
   NADP + (R)-3-Hydroxyoctanoyl-[acyl-carrier protein] ⇌ NADPH + H+ + 3-oxooctanoyl-acp  (cytosol)
   Genes: A8A54_RS13425 and A8A54_RS17315 and A8A54_RS17300 and A8A54_RS06735 and A8A54_RS02125 and A8A54_RS15170 and A8A54_RS03145 and A8A54_RS08495 and A8A54_RS19310 and A8A54_RS19595 and A8A54_RS15670 and A8A54_RS10480 and A8A54_RS10470 and A8A54_RS02095 and A8A54_RS08855 and A8A54_RS16265 and A8A54_RS15675 and A8A54_RS16440 and A8A54_RS12390

8. acetyl-CoA:[acyl-carrier-protein] S-acetyltransferase, EC 2.3.1.179, 2.3.1.180, 2.3.1.38
   Acetyl-CoA + ACP ⇌ CoA + Acetyl-ACP  (cytosol)
   Genes: A8A54_RS03375 and A8A54_RS03845 and A8A54_RS02105

9. Acyl-[acyl-carrier-protein]:malonyl-[acyl-carrier-protein] C-acyltransferase (decarboxylating), EC 2.3.1.179, 2.3.1.180, 2.3.1.41
   Malonyl-acyl-carrierprotein- + Acetyl-ACP → CO2 + Acetoacetyl-ACP + ACP  (cytosol)
   Genes: (A8A54_RS03375 and A8A54_RS03845 and A8A54_RS02105) or A8A54_RS18120

10. (3R)-3-Hydroxybutanoyl-[acyl-carrier protein]:NADP+ oxidoreductase, EC 1.1.1.100, 2.3.1.85, 2.3.1.86
   NADP + (R)-3-Hydroxybutanoyl-[acyl-carrier protein] ⇌ NADPH + Acetoacetyl-ACP  (cytosol)
   Genes: A8A54_RS13425 and A8A54_RS17315 and A8A54_RS17300 and A8A54_RS06735 and A8A54_RS02125 and A8A54_RS15675 and A8A54_RS03145 and A8A54_RS08495 and A8A54_RS19310 and A8A54_RS19595 and A8A54_RS15670 and A8A54_RS10480 and A8A54_RS10470 and A8A54_RS02095 and A8A54_RS08855 and A8A54_RS16265 and A8A54_RS15170 and A8A54_RS16440 and A8A54_RS12390

11. fatty-acyl-ACP synthase (n-C14:0ACP), mitochondrial
   H2O + 2 NADP + CO2 + Myristoyl-ACP + ACP → 2 NADPH + 2 H+ + Dodecanoyl-ACP + Malonyl-acyl-carrierprotein-  (cytosol)

12. dodecanoyl-[acyl-carrier-protein]:malonyl-[acyl-carrier-protein] C-acyltransferase (decarboxylating), EC 2.3.1.179, 2.3.1.180, 2.3.1.41
   Dodecanoyl-ACP + Malonyl-acyl-carrierprotein- → CO2 + 3-oxotetradecanoyl-acp + ACP  (cytosol)
   Genes: (A8A54_RS03375 and A8A54_RS03845 and A8A54_RS02105) or A8A54_RS18120

13. (3R)-3-Hydroxytetradecanoyl-[acyl-carrier-protein]:NADP+ oxidoreductase, EC 1.1.1.100, 2.3.1.85, 2.3.1.86
   NADP + HMA ⇌ NADPH + 3-oxotetradecanoyl-acp  (cytosol)
   Genes: A8A54_RS13425 and A8A54_RS17315 and A8A54_RS17300 and A8A54_RS06735 and A8A54_RS02125 and A8A54_RS15170 and A8A54_RS03145 and A8A54_RS08495 and A8A54_RS19310 and A8A54_RS19595 and A8A54_RS15670 and A8A54_RS10480 and A8A54_RS10470 and A8A54_RS02095 and A8A54_RS08855 and A8A54_RS16265 and A8A54_RS15675 and A8A54_RS16440 and A8A54_RS12390

14. Decanoyl-[acyl-carrier protein]:malonyl-[acyl-carrier-protein] C-acyltransferase (decarboxylating), EC 2.3.1.179, 2.3.1.180, 2.3.1.41
   Decanoyl-ACP + Malonyl-acyl-carrierprotein- → CO2 + 3-oxododecanoyl-acp + ACP  (cytosol)
   Genes: (A8A54_RS03375 and A8A54_RS03845 and A8A54_RS02105) or A8A54_RS18120

15. (3R)-3-Hydroxydodecanoyl-[acyl-carrier-protein]:NADP+ oxidoreductase, EC 1.1.1.100, 2.3.1.85, 2.3.1.86
   NADP + D-3-Hydroxydodecanoyl-[acp] ⇌ NADPH + 3-oxododecanoyl-acp  (cytosol)
   Genes: A8A54_RS13425 and A8A54_RS17300 and A8A54_RS17315 and A8A54_RS06735 and A8A54_RS02125 and A8A54_RS15675 and A8A54_RS03145 and A8A54_RS08495 and A8A54_RS19310 and A8A54_RS19595 and A8A54_RS15670 and A8A54_RS10480 and A8A54_RS02095 and A8A54_RS10470 and A8A54_RS16265 and A8A54_RS08855 and A8A54_RS15170 and A8A54_RS16440 and A8A54_RS12390

16. Tetradecanoyl-[acyl-carrier protein]:malonyl-[acyl-carrier-protein] C-acyltransferase (decarboxylating), EC 2.3.1.179, 2.3.1.180, 2.3.1.41
   Myristoyl-ACP + Malonyl-acyl-carrierprotein- → CO2 + 3-oxohexadecanoyl-acp + ACP  (cytosol)
   Genes: (A8A54_RS03375 and A8A54_RS03845 and A8A54_RS02105) or A8A54_RS18120

17. (3R)-3-Hydroxypalmitoyl-[acyl-carrier-protein]:NADP+ oxidoreductase, EC 1.1.1.100, 2.3.1.85, 2.3.1.86
   NADP + R-3-hydroxypalmitoyl-acyl-carrierprotein- ⇌ NADPH + 3-oxohexadecanoyl-acp  (cytosol)
   Genes: A8A54_RS13425 and A8A54_RS17315 and A8A54_RS17300 and A8A54_RS06735 and A8A54_RS02125 and A8A54_RS15675 and A8A54_RS03145 and A8A54_RS08495 and A8A54_RS19310 and A8A54_RS19595 and A8A54_RS15670 and A8A54_RS10480 and A8A54_RS10470 and A8A54_RS02095 and A8A54_RS16265 and A8A54_RS08855 and A8A54_RS15170 and A8A54_RS16440 and A8A54_RS12390

18. Octanoyl-[acyl-carrier protein]:malonyl-[acyl-carrier-protein] C-acyltransferase (decarboxylating), EC 2.3.1.179, 2.3.1.180, 2.3.1.41
   Octanoyl-ACP + Malonyl-acyl-carrierprotein- → CO2 + 3-oxodecanoyl-acp + ACP  (cytosol)
   Genes: (A8A54_RS03375 and A8A54_RS03845 and A8A54_RS02105) or A8A54_RS18120

19. (3R)-3-Hydroxydecanoyl-[acyl-carrier-protein]:NADP+ oxidoreductase, EC 1.1.1.100, 2.3.1.85, 2.3.1.86
   NADP + (R)-3-Hydroxydecanoyl-[acyl-carrier protein] ⇌ NADPH + H+ + 3-oxodecanoyl-acp  (cytosol)
   Genes: A8A54_RS13425 and A8A54_RS17315 and A8A54_RS17300 and A8A54_RS06735 and A8A54_RS02125 and A8A54_RS03145 and A8A54_RS15675 and A8A54_RS19310 and A8A54_RS08495 and A8A54_RS02095 and A8A54_RS15670 and A8A54_RS19595 and A8A54_RS10470 and A8A54_RS10480 and A8A54_RS08855 and A8A54_RS16265 and A8A54_RS15170 and A8A54_RS16440 and A8A54_RS12390

20. biotin-carboxyl-carrier-protein:carbon-dioxide ligase (ADP-forming), EC 6.3.4.14
   ATP + H2CO3 + Holo-[carboxylase] ⇌ ADP + Phosphate + H+ + Carboxybiotin-carboxyl-carrier protein  (cytosol)
   Genes: A8A54_RS04100 and A8A54_RS04095 and A8A54_RS21455 and A8A54_RS19055 and A8A54_RS19060

21. Dodecanoyl-[acyl-carrier protein]:malonyl-CoA C-acyltransferase(decarboxylating, oxoacyl- and enoyl-reducing), EC 1.3.1.9, 2.3.1.86
   NADH + 2 H+ + (2E)-Dodecenoyl-[acp] → NAD + Dodecanoyl-ACP  (cytosol)
   Genes: A8A54_RS01895 and A8A54_RS18115

22. Tetradecanoyl-[acyl-carrier protein]:malonyl-CoA C-acyltransferase(decarboxylating, oxoacyl- and enoyl-reducing and thioester-hydrolysing), EC 1.3.1.10, 2.3.1.85
   NADPH + 2 H+ + (2E)-Tetradecenoyl-[acp] → NADP + Myristoyl-ACP  (cytosol)
   Genes: A8A54_RS19345 and A8A54_RS14230 and A8A54_RS19305

23. Decanoyl-[acyl-carrier protein]:malonyl-CoA C-acyltransferase(decarboxylating, oxoacyl- and enoyl-reducing), EC 1.3.1.9, 2.3.1.86
   NADH + 2 H+ + (2E)-Decenoyl-[acp] → NAD + Decanoyl-ACP  (cytosol)
   Genes: A8A54_RS01895 and A8A54_RS18115

24. Decanoyl-[acyl-carrier protein]:malonyl-CoA C-acyltransferase(decarboxylating, oxoacyl- and enoyl-reducing and thioester-hydrolysing), EC 1.3.1.10, 2.3.1.85
   NADPH + 2 H+ + (2E)-Decenoyl-[acp] → NADP + Decanoyl-ACP  (cytosol)
   Genes: A8A54_RS14230 and A8A54_RS19345 and A8A54_RS19305

25. Butyryl-[acyl-carrier protein]:malonyl-CoA C-acyltransferase(decarboxylating, oxoacyl- and enoyl-reducing), EC 1.3.1.9, 2.3.1.86
   NADH + 2 H+ + But-2-enoyl-[acyl-carrier protein] → NAD + Butyryl-ACP  (cytosol)
   Genes: A8A54_RS01895 and A8A54_RS18115

26. rxn07579, EC 1.3.1.-, 1.3.1.9
   NADH + H+ + (2E)-Octadecenoyl-[acp] ⇌ NAD + Stearoyl-[acyl-carrier protein]  (cytosol)
   Genes: A8A54_RS01895 and A8A54_RS18115

27. fatty-acid--CoA ligase (hexadecenoate), peroxisomal
   ATP + CoA + hexadecenoate → PPi + AMP + Hexadecenoyl-CoA  (cytosol)
   Genes: A8A54_RS16090 and A8A54_RS01185

28. Hexanoyl-[acyl-carrier protein]:oxoacyl- and enoyl-reducing and thioester-hydrolysing), EC 1.3.1.10, 1.3.1.39, 2.3.1.85
   NADPH + H+ + (2E)-Hexenoyl-[acp] → NADP + Hexanoyl-ACP  (cytosol)
   Genes: A8A54_RS14230 and A8A54_RS19345 and A8A54_RS19305

29. Octanoyl-[acyl-carrier protein]:malonyl-CoA C-acyltransferase(decarboxylating, oxoacyl- and enoyl-reducing), EC 1.3.1.9, 2.3.1.86
   NADH + H+ + (2E)-Octenoyl-[acp] → NAD + Octanoyl-ACP  (cytosol)
   Genes: A8A54_RS01895 and A8A54_RS18115

30. Palmitate:CoA ligase (AMP-forming), EC 6.2.1.3
   ATP + CoA + Palmitate → PPi + AMP + H+ + Palmitoyl-CoA  (cytosol)
   Genes: (A8A54_RS16090 and A8A54_RS01185) or A8A54_RS18360

31. Hexadecanoyl-[acyl-carrier protein:malonyl-CoA C-acyltransferase(decarboxylating, oxoacyl- and enoyl-reducing and thioester-hydrolysing), EC 1.3.1.10, 2.3.1.85
   NADPH + H+ + (2E)-Hexadecenoyl-[acp] → NADP + hexadecanoyl-acp  (cytosol)
   Genes: A8A54_RS19345 and A8A54_RS14230 and A8A54_RS19305

32. Dodecanoyl-[acyl-carrier protein]: malonyl-CoA C-acyltransferase(decarboxylating, oxoacyl- and enoyl-reducing and thioester-hydrolysing), EC 1.3.1.10, 1.3.1.39, 2.3.1.85
   NADPH + 2 H+ + (2E)-Dodecenoyl-[acp] → NADP + Dodecanoyl-ACP  (cytosol)
   Genes: A8A54_RS14230 and A8A54_RS19345 and A8A54_RS19305

33. Hexadecanoyl-[acyl-carrier protein]:malonyl-CoA C-acyltransferase(decarboxylating, oxoacyl- and enoyl-reducing), EC 1.3.1.9, 2.3.1.86
   NADH + H+ + (2E)-Hexadecenoyl-[acp] → NAD + hexadecanoyl-acp  (cytosol)
   Genes: A8A54_RS01895 and A8A54_RS18115

34. Tetradecanoyl-[acyl-carrier protein]:malonyl-CoA C-acyltransferase(decarboxylating, oxoacyl- and enoyl-reducing), EC 1.3.1.9, 2.3.1.86
   NADH + 2 H+ + (2E)-Tetradecenoyl-[acp] → NAD + Myristoyl-ACP  (cytosol)
   Genes: A8A54_RS01895 and A8A54_RS18115

35. Octanoyl-[acyl-carrier protein]:malonyl-CoA C-acyltransferase(decarboxylating, oxoacyl- and enoyl-reducing and thioester-hydrolysing), EC 1.3.1.10, 1.3.1.39, 2.3.1.85
   NADPH + H+ + (2E)-Octenoyl-[acp] → NADP + Octanoyl-ACP  (cytosol)
   Genes: A8A54_RS19345 and A8A54_RS14230 and A8A54_RS19305

36. Hexanoyl-[acyl-carrier protein]:malonyl-CoA C-acyltransferase(decarboxylating, oxoacyl- and enoyl-reducing), EC 1.3.1.9, 2.3.1.86
   NADH + H+ + (2E)-Hexenoyl-[acp] → NAD + Hexanoyl-ACP  (cytosol)
   Genes: A8A54_RS01895 and A8A54_RS18115

Genes: A8A54_RS14230, A8A54_RS19345, A8A54_RS19305, A8A54_RS03375, A8A54_RS03845, A8A54_RS02105, A8A54_RS18120, A8A54_RS04100, A8A54_RS04095, A8A54_RS21455, A8A54_RS19055, A8A54_RS19060, A8A54_RS01895, A8A54_RS18115, A8A54_RS02090, A8A54_RS13425, A8A54_RS17315, A8A54_RS17300, A8A54_RS06735, A8A54_RS02125, A8A54_RS15675, A8A54_RS03145, A8A54_RS08495, A8A54_RS19310, A8A54_RS19595, A8A54_RS15670, A8A54_RS10480, A8A54_RS10470, A8A54_RS02095, A8A54_RS16265, A8A54_RS08855, A8A54_RS15170, A8A54_RS16440, A8A54_RS12390, A8A54_RS16090, A8A54_RS01185, A8A54_RS18360